One subsystem of GCF_916862475 (apachecolab/GEM-Generation-Pipeline), a genome-scale metabolic model of an organism or community that the file does not name: 5 reactions and 13 genes.
The model file names no subsystems; reactions are grouped by the subsystem or pathway that their identifiers have in BiGG, VMH, KEGG or MetaCyc, so a group may be only a fragment of its pathway.

- Aminoacetone + H2O + O2 -> Hydrogen peroxide + Methylglyoxal + Ammonium in the cytosol. Aminoacetone:oxygen oxidoreductase(deaminating)(flavin-containing) (EC 1.4.3.21, 1.4.3.4, 1.4.3.6), encoded by WP_228942906.1.
- H+ + Methylglyoxal + NADPH -> Acetol cytosol + NADP+ in the cytosol. Aldose reductase (methylglyoxal) (EC 1.1.1.-), encoded by WP_056863053.1 or WP_056865795.1 or WP_228941437.1 or WP_228942172.1 or WP_228942855.1 or WP_228942997.1 or WP_228943121.1.
- Reduced glutathione + Methylglyoxal -> (R)-S-Lactoylglutathione in the cytosol. Lactoylglutathione lyase (EC 4.4.1.5), encoded by WP_056903146.1.
- H2O + (R)-S-Lactoylglutathione -> Reduced glutathione + H+ + D-Lactate in the cytosol. Hydroxyacylglutathione hydrolase (EC 3.1.2.6), encoded by WP_228942884.1 or WP_228942946.1 or WP_228943097.1.
- Dihydroxyacetone phosphate -> Methylglyoxal + Phosphate in the cytosol. Methylglyoxal synthase (EC 4.2.3.3), encoded by WP_228943088.1 (can also be spontaneous).

Subsystem: Methylglyoxal Metabolism